L-phenylalanine degradation II (anaerobic) in an organism or community that the file does not name
Subsystem of R_intestinalis_L182 (cumbof/muODE), a genome-scale metabolic model of an organism or community that the file does not name. It holds 11 reactions and 5 genes.

- 2-Oxoglutarate + L-Aspartate <-> L-Glutamate + Oxaloacetate in the cytosol. L-Aspartate:2-oxoglutarate aminotransferase (EC 2.6.1.1, 2.6.1.57, 2.6.1.27), encoded by LR027880_1_1170 or LR027880_1_3158 or LR027880_1_3171 or LR027880_1_3347 or LR027880_1_3882.
- 2-Oxoglutarate + L-Tryptophan <-> L-Glutamate + Indolepyruvate in the cytosol. L-Tryptophan:2-oxoglutarate aminotransferase (EC 2.6.1.1, 2.6.1.57, 2.6.1.27), encoded by LR027880_1_1170 or LR027880_1_3158 or LR027880_1_3171 or LR027880_1_3347 or LR027880_1_3882.
- 2-Oxoglutarate + L-Phenylalanine <-> L-Glutamate + Phenylpyruvate in the cytosol. L-Phenylalanine:2-oxoglutarate aminotransferase (EC 2.6.1.1, 2.6.1.57, 2.6.1.27), encoded by LR027880_1_1170 or LR027880_1_3158 or LR027880_1_3171 or LR027880_1_3347 or LR027880_1_3882.
- 2-Oxoglutarate + L-Tyrosine <-> L-Glutamate + p-hydroxyphenylpyruvate in the cytosol. L-Tyrosine:2-oxoglutarate aminotransferase (EC 2.6.1.1, 2.6.1.57, 2.6.1.27), encoded by LR027880_1_1170 or LR027880_1_3158 or LR027880_1_3171 or LR027880_1_3347 or LR027880_1_3882.
- 2-Oxoglutarate + L-Cysteine <-> L-Glutamate + Mercaptopyruvate in the cytosol. L-Cysteine:2-oxoglutarate aminotransferase (EC 2.6.1.1, 2.6.1.57, 2.6.1.27), encoded by LR027880_1_1170 or LR027880_1_3158 or LR027880_1_3171 or LR027880_1_3347 or LR027880_1_3882.
- 2-Oxoglutarate + L-Cysteate <-> L-Glutamate + 3-Sulfopyruvate in the cytosol. L-Cysteate:2-oxoglutarate aminotransferase (EC 2.6.1.1, 2.6.1.57, 2.6.1.27), encoded by LR027880_1_1170 or LR027880_1_3158 or LR027880_1_3171 or LR027880_1_3347 or LR027880_1_3882.
- 2-Oxoglutarate + 3-Sulfinoalanine <-> L-Glutamate + 3-Sulfinopyruvate in the cytosol. 3-Sulfino-L-alanine:2-oxoglutarate aminotransferase (EC 2.6.1.1, 2.6.1.57, 2.6.1.27), encoded by LR027880_1_1170 or LR027880_1_3158 or LR027880_1_3171 or LR027880_1_3347 or LR027880_1_3882.
- 2-Oxoglutarate + 5-Hydroxy-L-tryptophan <-> L-Glutamate + 5-Hydroxyindolepyruvate in the cytosol. 5-Hydroxy-L-tryptophan:2-oxoglutarate aminotransferase (EC 2.6.1.1, 2.6.1.57, 2.6.1.27), encoded by LR027880_1_1170 or LR027880_1_3158 or LR027880_1_3171 or LR027880_1_3347 or LR027880_1_3882.
- L-Glutamate + 4-methylthio 2-oxobutyrate <-> 2-Oxoglutarate + L-Methionine in the cytosol. 2-keto-4-methylthiobutyrate transamination (EC 2.6.1.1, 2.6.1.57, 2.6.1.27), encoded by LR027880_1_1170 or LR027880_1_3158 or LR027880_1_3171 or LR027880_1_3347 or LR027880_1_3882.
- 2-Oxoglutarate + (2S,4R)-2-amino-4-hydroxypentanedioate <-> L-Glutamate + (2R)-2-hydroxy-4-oxopentanedioate in the cytosol. L-erythro-4-Hydroxyglutamate:2-oxoglutarate aminotransferase (EC 2.6.1.1, 2.6.1.57, 2.6.1.27), encoded by LR027880_1_1170 or LR027880_1_3158 or LR027880_1_3171 or LR027880_1_3347 or LR027880_1_3882.
- Oxaloacetate + Pretyrosine <-> L-Aspartate + Prephenate in the cytosol. L-arogenate:2-oxoglutarate aminotransferase (EC 2.6.1.1, 2.6.1.57, 2.6.1.27), encoded by LR027880_1_1170 or LR027880_1_3158 or LR027880_1_3171 or LR027880_1_3347 or LR027880_1_3882.

Genes: LR027880_1_1170, LR027880_1_3158, LR027880_1_3171, LR027880_1_3347, LR027880_1_3882